Energy metabolism in an organism or community that the file does not name (part 4 of 6)
Subsystem of Model Exported from COBRA Toolbox (gksuraishkumar/SPUM), a genome-scale metabolic model of an organism or community that the file does not name. It holds 1139 reactions and 797 genes.

reaction | equation | compartment | EC | gene rule | PMID
6-phospho-3-hexuloisomerase | D-Fructose6-phosphate <=> D-arabino-3-Hexulose6-phosphate | cytoplasm | 5.3.1.27 | COBRAProtein292 | 17086410, 6412681
3-hexulose-6-phosphate synthase (hxlA) | D-arabino-3-Hexulose6-phosphate <=> Formaldehyde + D-Ribulose5-phosphate | cytoplasm | 4.1.2.43 | COBRAProtein294 or COBRAProtein293 or COBRAProtein295 | 193830, 17086410
aldehyde dehydrogenase (formaldehyde, NAD) formaldehyde dehydrogenase | NAD+ + H2O + Formaldehyde <=> NADH + 2 H+ + Formate | cytoplasm | 1.2.98.1 | - | -
formate dehydrogenase | NAD+ + Formate => NADH + CO2 | cytoplasm | 1.2.1.2 | COBRAProtein382 | -
ribulose-phosphate 3-epimerase | D-Ribulose5-phosphate <=> D-Xylulose5-phosphate | cytoplasm | 5.1.3.1 | COBRAProtein300 | -
transketolase (tktA, tktB) | D-Xylulose5-phosphate + D-Ribose5-phosphate <=> D-Glyceraldehyde3-phosphate + Sedoheptulose7-phosphate | cytoplasm | 2.2.1.1 | COBRAProtein297 or COBRAProtein296 | -
transaldolase | D-Glyceraldehyde3-phosphate + Sedoheptulose7-phosphate <=> D-Erythrose4-phosphate + D-Fructose6-phosphate | cytoplasm | 2.2.1.2 | COBRAProtein299 or COBRAProtein298 | -
glucosamine-fructose-6-phosphate aminotransferase (isomerizing) (glmS) | L-Glutamine + D-Fructose6-phosphate => L-Glutamate + D-Glucosamine6-phosphate | cytoplasm | 2.6.1.16 | COBRAProtein358 | -
phosphoglycerate mutase (gpm) | D-Glucosamine6-phosphate <=> alpha-D-Glucosamine1-phosphate | cytoplasm | 5.4.2.10 | COBRAProtein350 | -
glucosamine-6-phosphate deaminase (nagB) | H2O + D-Glucosamine6-phosphate => Ammonia + D-Fructose6-phosphate | cytoplasm | 3.5.99.6 | COBRAProtein357 | -
deoxyribose-phosphate aldolase | 2-Deoxy-D-ribose5-phosphate <=> Acetaldehyde + D-Glyceraldehyde3-phosphate | cytoplasm | 4.1.2.4 | COBRAProtein306 | -
aldehyde dehydrogenase (NAD+) | NAD+ + H2O + Acetaldehyde => NADH + 2 H+ + Acetate | cytoplasm | 1.2.1.3 | COBRAProtein85 or COBRAProtein84 or COBRAProtein83 | -
pyridoxine biosynthesis protein | L-Glutamine + D-Glyceraldehyde3-phosphate + D-Ribulose5-phosphate => 3 H2O + H+ + L-Glutamate + Orthophosphate + Pyridoxalphosphate | cytoplasm | 4.3.3.6 | COBRAProtein655 or COBRAProtein653 or COBRAProtein654 | -
D-Ribose-5-phosphate ketol-isomerase | D-Ribose5-phosphate <=> D-Ribulose5-phosphate | cytoplasm | 5.3.1.6 | COBRAProtein301 or COBRAProtein302 | -
GTP cyclohydrolase II (ribA) | D-Ribulose5-phosphate => H+ + Formate + 3,4-Dihydroxy-2-butanone4-phosphate | cytoplasm | 4.1.99.12 | COBRAProtein530 | -
6,7-dimethyl-8-ribityllumazine synthase | 4-(1-D-Ribitylamino)-5-amino-2,6-dihydroxypyrimidine + 3,4-Dihydroxy-2-butanone4-phosphate => 2 H2O + H+ + Orthophosphate + 6,7-Dimethyl-8-(D-ribityl)lumazine | cytoplasm | 2.5.1.78 | COBRAProtein533 | -
riboflavin synthase alpha chain | 2 H+ + 2 6,7-Dimethyl-8-(D-ribityl)lumazine => 4-(1-D-Ribitylamino)-5-amino-2,6-dihydroxypyrimidine + Riboflavin | cytoplasm | 2.5.1.9 | COBRAProtein534 | -
riboflavin kinase / FMN adenylyltransferase | ATP + Riboflavin => H+ + ADP + FMN | cytoplasm | 2.7.1.26 | COBRAProtein536 or COBRAProtein535 | -
FMN reductase | H+ + NADPH + FMN => NADP+ + FMNH2 | cytoplasm | 1.5.1.38, 1.5.1.39 | COBRAProtein538 or COBRAProtein537 | -
nitronate monooxygenase | O2 + FMNH2 + Ethylnitronate => H2O + Acetaldehyde + Nitrite + FMN | cytoplasm | 1.13.12.16 | COBRAProtein1046 | -
riboflavin kinase / FMN adenylyltransferase | H+ + ATP + FMN => Diphosphate + FAD | cytoplasm | 2.7.7.2 | COBRAProtein536 or COBRAProtein535 | -
riboflavin transport in/out via proton symport | H+_e [extracellular] + Riboflavin_e [extracellular] <=> H+ [cytoplasm] + Riboflavin [cytoplasm] | several | - | COBRAProtein991 | -
fructose transport | H+ [cytoplasm] + D-Fructose [cytoplasm] <=> H+_e [extracellular] + D-Fructose_e [extracellular] | several | - | COBRAProtein814 or COBRAProtein1115 | -
Gluconate permease | H+_e [extracellular] + D-Gluconicacid [extracellular] => H+ [cytoplasm] + D-Gluconicacid [cytoplasm] | several | - | COBRAProtein878 or COBRAProtein877 or COBRAProtein879 or COBRAProtein883 or COBRAProtein880 or COBRAProtein881 or COBRAProtein882 | -
gluconokinase | ATP + D-Gluconicacid => H+ + ADP + 6-Phospho-D-gluconate | cytoplasm | 2.7.1.12 | COBRAProtein310 | -
6-phosphogluconate dehydrogenase (gnd) | NADP+ + 6-Phospho-D-gluconate => CO2 + NADPH + D-Ribulose5-phosphate | cytoplasm | 1.1.1.44, 1.1.1.343 | COBRAProtein291 or COBRAProtein290 or COBRAProtein289 | 17086410, 17649
phosphogluconate dehydrogenase (NAD+-dependent, decarboxylating) | NAD+ + 6-Phospho-D-gluconate => NADH + CO2 + D-Ribulose5-phosphate | cytoplasm | 1.1.1.343 | COBRAProtein289 or COBRAProtein290 or COBRAProtein291 | -
allantoin transport in via proton symport | H+_e [extracellular] + Allantoin_e [extracellular] => H+ [cytoplasm] + Allantoin [cytoplasm] | several | - | COBRAProtein890 or COBRAProtein889 | -
malate-H+/Na+-lactate antiporter | L-Lactate [cytoplasm] + 2 H+_e [extracellular] + Sodium [cytoplasm] + (S)-Malate_e [extracellular] <=> 2 H+ [cytoplasm] + (S)-Malate [cytoplasm] + Sodium_e [extracellular] + L-Lactate_e [extracellular] | several | - | COBRAProtein907 | -
malate dehydrogenase | FAD + (S)-Malate => Oxaloacetate + FADH2 | cytoplasm | 1.1.5.4 | COBRAProtein424 | -
sodium ABC transport system | H2O [cytoplasm] + ATP [cytoplasm] + Sodium_e [extracellular] => H+ [cytoplasm] + ADP [cytoplasm] + Orthophosphate [cytoplasm] + Sodium [cytoplasm] | several | - | (COBRAProtein793 and COBRAProtein792) or (COBRAProtein790 and COBRAProtein791) | -
Sodium-alanine symporter | Sodium_e [extracellular] + L-Alanine_e [extracellular] <=> L-Alanine [cytoplasm] + Sodium [cytoplasm] | several | - | COBRAProtein915 or COBRAProtein916 or COBRAProtein917 | -
8-amino-7-oxononanoate synthase | L-Alanine + H+ + Pimeloyl-CoA => CO2 + CoA + 8-Amino-7-oxononanoate | cytoplasm | 2.3.1.47 | COBRAProtein579 | -
L-proline transport in via sodium symport | L-Proline_e [extracellular] + Sodium_e [extracellular] <=> L-Proline [cytoplasm] + Sodium [cytoplasm] | several | - | COBRAProtein951 or COBRAProtein952 or COBRAProtein953 or COBRAProtein954 or COBRAProtein955 or COBRAProtein858 or COBRAProtein956 or COBRAProtein957 or COBRAProtein958 or COBRAProtein959 or COBRAProtein960 or COBRAProtein961 or COBRAProtein962 or COBRAProtein963 or COBRAProtein964 or COBRAProtein965 or COBRAProtein966 | -
proline dehydrogenase | FAD + L-Proline => H+ + FADH2 + (S)-1-Pyrroline-5-carboxylate | cytoplasm | 1.5.0.0 | COBRAProtein153 or COBRAProtein152 or COBRAProtein151 | -
pyrroline-5-carboxylate reductase (proC) | 2 H+ + NADPH + (S)-1-Pyrroline-5-carboxylate => NADP+ + L-Proline | cytoplasm | 1.5.1.2 | COBRAProtein156 or COBRAProtein155 or COBRAProtein154 | -
pyrroline-5-carboxylate reductase (proC) | NADH + 2 H+ + (S)-1-Pyrroline-5-carboxylate => NAD+ + L-Proline | cytoplasm | 1.5.1.2 | COBRAProtein156 or COBRAProtein155 or COBRAProtein154 | -
1-pyrroline-5-carboxylate dehydrogenase (putA) | 2 H2O + NADP+ + (S)-1-Pyrroline-5-carboxylate => H+ + L-Glutamate + NADPH | cytoplasm | 1.2.1.88 | COBRAProtein146 or COBRAProtein145 | -
glycine transport | H+_e [extracellular] + Glycine_e [extracellular] <=> H+ [cytoplasm] + Glycine [cytoplasm] | several | - | COBRAProtein914 | -
aminopeptidase | H2O + gly-asp-L <=> L-Aspartate + Glycine | cytoplasm | 3.4.11.18 | COBRAProtein218 or COBRAProtein215 or COBRAProtein216 or COBRAProtein217 | -
asparagine synthase (glutamine-hydrolysing, asnB) | Ammonia + L-Aspartate + ATP => H+ + AMP + Diphosphate + L-Asparagine | cytoplasm | 6.3.5.4 | COBRAProtein6 or COBRAProtein5 | -
L-asparagine transport in via proton symport | H+_e [extracellular] + L-Asparagine [extracellular] <=> H+ [cytoplasm] + L-Asparagine [cytoplasm] | several | - | COBRAProtein942 or COBRAProtein937 or COBRAProtein938 or COBRAProtein939 or COBRAProtein936 or COBRAProtein935 or COBRAProtein940 or COBRAProtein941 | -
aspartate kinase (lysC) | L-Aspartate + ATP => ADP + 4-Phospho-L-aspartate | cytoplasm | 2.7.2.4 | COBRAProtein35 or COBRAProtein34 or COBRAProtein33 | -
aspartate-semialdehyde dehydrogenase | H+ + NADPH + 4-Phospho-L-aspartate => NADP+ + Orthophosphate + L-Aspartate4-semialdehyde | cytoplasm | 1.2.1.11 | COBRAProtein36 | -
homoserine dehydrogenase | H+ + NADPH + L-Aspartate4-semialdehyde => NADP+ + L-Homoserine | cytoplasm | 1.1.1.3 | COBRAProtein37 | 28123, 6806243
homoserine kinase | ATP + L-Homoserine => H+ + ADP + O-Phospho-L-homoserine | cytoplasm | 2.7.1.39 | COBRAProtein39 | -
threonine synthase ( thrC) | H2O + O-Phospho-L-homoserine => Orthophosphate + L-Threonine | cytoplasm | 4.2.3.1 | COBRAProtein41 or COBRAProtein40 | -
L-threonine ammonia-lyase (2-oxobutanoate-forming) | L-Threonine => Ammonia + 2-Oxobutanoate | cytoplasm | 4.3.1.19 | COBRAProtein42 | 241742, 15927046
L-threonine transport in via proton symport | H+_e [extracellular] + L-Threonine [extracellular] <=> H+ [cytoplasm] + L-Threonine [cytoplasm] | several | - | COBRAProtein967 or COBRAProtein968 or COBRAProtein969 or COBRAProtein970 or COBRAProtein971 or COBRAProtein972 or COBRAProtein922 or COBRAProtein973 | -
homoserine/threonine resistance transporter | H+ [cytoplasm] + L-Threonine [extracellular] <=> L-Threonine [cytoplasm] + H+_e [extracellular] | several | - | COBRAProtein967 or COBRAProtein968 or COBRAProtein969 or COBRAProtein970 or COBRAProtein971 or COBRAProtein972 or COBRAProtein922 or COBRAProtein973 | -
L-Lysine Exporter | L-Lysine [cytoplasm] + H+_e [extracellular] <=> H+ [cytoplasm] + L-Lysine_e [extracellular] | several | - | COBRAProtein921 or COBRAProtein922 | -
D-serine/D-alanine/glycine transporter | H+_e [extracellular] + D-Serine_e [extracellular] <=> H+ [cytoplasm] + D-Serine [cytoplasm] | several | - | COBRAProtein914 | -
D-serine dehydratase (dsdA) | D-Serine => Pyruvate + Ammonia | cytoplasm | 4.3.1.18 | COBRAProtein51 | - Closed in the default model.
transport of cysteine | H+_e [extracellular] + L-Cysteine [extracellular] <=> H+ [cytoplasm] + L-Cysteine [cytoplasm] | several | - | COBRAProtein942 or COBRAProtein937 or COBRAProtein938 or COBRAProtein939 or COBRAProtein936 or COBRAProtein935 or COBRAProtein940 or COBRAProtein941 | -
cysteine desulfurase | L-Cysteine + [Enzyme]-cysteine => L-Alanine + [Enzyme]-S-sulfanylcysteine | cytoplasm | 2.8.1.7 | COBRAProtein1022 or COBRAProtein1023 or COBRAProtein1024 or COBRAProtein1025 | -
cystathionine gamma-synthase | L-Cysteine + O-Acetyl-L-homoserine => Acetate + L-Cystathionine | cytoplasm | 2.5.1.48 | COBRAProtein70 or COBRAProtein71 | -
Deleted entry | H2O + L-Cystathionine => Pyruvate + Ammonia + L-Homocysteine | cytoplasm | 4.1.1.13 | COBRAProtein64 or COBRAProtein65 | -
cystathionine gamma-synthase | L-Cysteine + O-Succinyl-L-homoserine => Succinate + L-Cystathionine | cytoplasm | 2.5.1.48 | COBRAProtein70 or COBRAProtein71 | -
Branched chain amino acid:H+ symporter (leucine) | H+_e [extracellular] + L-Leucine_e [extracellular] <=> H+ [cytoplasm] + L-Leucine [cytoplasm] | several | - | COBRAProtein946 and COBRAProtein947 and COBRAProtein948 and COBRAProtein949 and COBRAProtein950 | -
leucine dehydrogenase | Ammonia + NADH + H+ + 4-Methyl-2-oxopentanoate <=> NAD+ + H2O + L-Leucine | cytoplasm | 1.4.1.9 | COBRAProtein106 | -
Gly-Leu aminopeptidase | H2O + Gly-Leu <=> Glycine + L-Leucine | cytoplasm | 3.4.11.18 | COBRAProtein219 or COBRAProtein218 or COBRAProtein215 or COBRAProtein216 or COBRAProtein217 | -
aminopeptidase | H2O + Gly-Gln <=> L-Glutamine + Glycine | cytoplasm | 3.4.11.18 | COBRAProtein218 or COBRAProtein215 or COBRAProtein216 or COBRAProtein217 | -
glutamine amidotransferase (hisH):cyclase (hisF) | L-Glutamine + N-(5-Phospho-D-1-ribulosylformimino)-5-amino-1-(5-phospho-D-ribosyl)-4-imidazolecarboxamide => H+ + L-Glutamate + D-erythro-1-(Imidazol-4-yl)glycerol3-phosphate + 1-(5-Phosphoribosyl)-5-amino-4-imidazolecarboxamide | cytoplasm | 2.4.2.0, 4.1.3.0 | COBRAProtein168 and COBRAProtein167 | -
phosphoribosylaminoimidazolecarboxamide formyltransferase / IMP cyclohydrolase | 1-(5-Phosphoribosyl)-5-amino-4-imidazolecarboxamide + 10-Formyltetrahydrofolate => Tetrahydrofolate + 1-(5-Phosphoribosyl)-5-formamido-4-imidazolecarboxamide | cytoplasm | 2.1.2.3 | COBRAProtein669 | -
imidazoleglycerol-phosphate dehydratase | D-erythro-1-(Imidazol-4-yl)glycerol3-phosphate => H2O + 3-(Imidazol-4-yl)-2-oxopropylphosphate | cytoplasm | 4.2.1.19 | COBRAProtein169 | -
adenosylcobyric acid synthase | 4 H2O + 4 ATP + 4 L-Glutamine + Adenosylcobyrinatea,cdiamide => 4 H+ + 4 L-Glutamate + 4 ADP + 4 Orthophosphate + Adenosylcobyrinatehexaamide | cytoplasm | 6.3.5.10 | COBRAProtein636 | -
adenosylcobyric acid:(R)-1-aminopropan-2-ol ligase (ADP-forming) | ATP + Adenosylcobyrinatehexaamide + (R)-1-aminopropan-2-ol => H+ + ADP + Orthophosphate + Adenosylcobinamide | cytoplasm | 6.3.1.10 | COBRAProtein637 | -
adenosylcobinamide kinase | GTP + Adenosylcobinamide => H+ + Adenosylcobinamidephosphate + GDP | cytoplasm | 2.7.1.156 | COBRAProtein638 | -
adenosylcobinamide kinase | H+ + GTP + Adenosylcobinamidephosphate => Diphosphate + adenosine-GDP-cobinamide | cytoplasm | 2.7.7.62 | COBRAProtein638 | 12408752, 18588505
adenosylcobalamin (5'-phosphate) synthase | adenosine-GDP-cobinamide + alpha-Ribazole => H+ + Cobamidecoenzyme + GMP | cytoplasm | 2.7.8.26 | COBRAProtein642 | -
adenosylcobalamin (5'-phosphate) synthase | Cobamidecoenzyme [cytoplasm] <=> Cobamidecoenzyme [extracellular] | several | 2.7.8.26 | COBRAProtein642 | -
adenosylcobinamide kinase | ATP + Adenosylcobinamide => H+ + ADP + Adenosylcobinamidephosphate | cytoplasm | 2.7.1.156 | COBRAProtein638 | -
adenosylcobyric acid:(R)-1-aminopropan-2-yl phosphate ligase | ATP + Adenosylcobyrinatehexaamide + D-1-Aminopropan-2-olO-phosphate => H+ + ADP + Orthophosphate + Adenosylcobinamidephosphate | cytoplasm | 6.3.1.10 | COBRAProtein637 | -
carbamoyl-phosphate synthase (carA:carB) | H2O + 2 ATP + L-Glutamine + HCO3- => 2 H+ + L-Glutamate + 2 ADP + Orthophosphate + Carbamoylphosphate | cytoplasm | 6.3.5.5 | (COBRAProtein30 and COBRAProtein29) or (COBRAProtein32 and COBRAProtein31) | -
carbamoyl-phosphate:L-aspartate carbamoyltransferase | L-Aspartate + Carbamoylphosphate => H+ + Orthophosphate + N-Carbamoyl-L-aspartate | cytoplasm | 2.1.3.2 | COBRAProtein698 | -
dihydroorotase | H2O + (S)-Dihydroorotate <=> H+ + N-Carbamoyl-L-aspartate | cytoplasm | 3.5.2.3 | COBRAProtein700 or COBRAProtein699 | -
CTP synthase | H2O + ATP + L-Glutamine + UTP => 2 H+ + L-Glutamate + ADP + Orthophosphate + CTP | cytoplasm | 6.3.4.2 | COBRAProtein712 | -
isoheptadecanoyl-phosphatidate cytidylyltransferase | 1,2-diisoheptadecanoyl-sn-glycerol 3-phosphate + CTP <=> Diphosphate + CDP-1,2-diisoheptadecanoylglycerol | cytoplasm | 2.7.7.41 | COBRAProtein494 | -
isoheptadecanoyl-CDPdiacylglycerol-serine O-phosphatidyltransferase | L-Serine + CDP-1,2-diisoheptadecanoylglycerol => H+ + CMP + Diisoheptadecanoylphosphatidylserine | cytoplasm | 2.7.8.8 | COBRAProtein495 and COBRAProtein496 | -
isoheptadecanoyl-phosphatidylserine decarboxylase | 2 H+ + Diisoheptadecanoylphosphatidylserine <=> CO2 + Diisoheptadecanoylphosphatidylethanolamine | cytoplasm | 4.1.1.65 | COBRAProtein497 | -
isoheptadecanoyl-CDPdiacylglycerol:sn-glycerol-3-phosphate 3-phosphatidyltransferase | sn-Glycerol3-phosphate + CDP-1,2-diisoheptadecanoylglycerol <=> CMP + Diisoheptadecanoylphosphatidylglycerophosphate | cytoplasm | 2.7.8.5 | COBRAProtein502 | -
isoheptadecanoyl-Phosphatidylglycerophosphate phosphohydrolase | H2O + Diisoheptadecanoylphosphatidylglycerophosphate => H+ + Orthophosphate + Diisoheptadecanoylphosphatidylglycerol | cytoplasm | 3.1.3.27 | COBRAProtein498 or COBRAProtein499 | -
isoheptadecanoyl-lysylphosphatidylglycerol synthesis | H+ + ATP + L-Lysine + Diisoheptadecanoylphosphatidylglycerol => AMP + Diphosphate + Isoheptadecanoyllysylphophatidylglycerol | cytoplasm | - | - | -
anteisoheptadecanoyl-phosphatidate cytidylyltransferase | 1,2-dianteisoheptadecanoyl-sn-glycerol 3-phosphate + CTP <=> Diphosphate + CDP-1,2-dianteisoheptadecanoylglycerol | cytoplasm | 2.7.7.41 | COBRAProtein494 | -
anteisoheptadecanoyl-CDPdiacylglycerol-serine O-phosphatidyltransferase | L-Serine + CDP-1,2-dianteisoheptadecanoylglycerol => H+ + CMP + Dianteisoheptadecanoylphosphatidylserine | cytoplasm | 2.7.8.8 | COBRAProtein495 and COBRAProtein496 | 636287, 6413355
anteisoheptadecanoyl-phosphatidylserine decarboxylase | 2 H+ + Dianteisoheptadecanoylphosphatidylserine <=> CO2 + Dianteisoheptadecanoylphosphatidylethanolamine | cytoplasm | 4.1.1.65 | COBRAProtein497 | -
anteisoheptadecanoyl-CDPdiacylglycerol:sn-glycerol-3-phosphate 3-phosphatidyltransferase | sn-Glycerol3-phosphate + CDP-1,2-dianteisoheptadecanoylglycerol <=> CMP + Dianteisoheptadecanoylphosphatidylglycerophosphate | cytoplasm | 2.7.8.5 | COBRAProtein502 | -
anteisoheptadecanoyl-Phosphatidylglycerophosphate phosphohydrolase | H2O + Dianteisoheptadecanoylphosphatidylglycerophosphate => H+ + Orthophosphate + Dianteisoheptadecanoylphosphatidylglycerol | cytoplasm | 3.1.3.27 | COBRAProtein498 or COBRAProtein499 | -
anteisoheptadecanoyl-lysylphosphatidylglycerol synthesis | H+ + ATP + L-Lysine + Dianteisoheptadecanoylphosphatidylglycerol => AMP + Diphosphate + Anteisoheptadecanoyllysylphophatidylglycerol | cytoplasm | - | - | -
isotetradecanoyl-phosphatidate cytidylyltransferase | 1,2-diisotetradecanoyl-sn-glycerol 3-phosphate + CTP <=> Diphosphate + CDP-1,2-diisotetradecanoylglycerol | cytoplasm | 2.7.7.41 | COBRAProtein494 | -
isotetradecanoyl-CDPdiacylglycerol-serine O-phosphatidyltransferase | L-Serine + CDP-1,2-diisotetradecanoylglycerol => H+ + CMP + Diisotetradecanoylphosphatidylserine | cytoplasm | 2.7.8.8 | COBRAProtein495 and COBRAProtein496 | -
isotetradecanoyl-phosphatidylserine decarboxylase | 2 H+ + Diisotetradecanoylphosphatidylserine <=> CO2 + Diisotetradecanoylphosphatidylethanolamine | cytoplasm | 4.1.1.65 | COBRAProtein497 | -
isotetradecanoyl-CDPdiacylglycerol:sn-glycerol-3-phosphate 3-phosphatidyltransferase | sn-Glycerol3-phosphate + CDP-1,2-diisotetradecanoylglycerol <=> CMP + Diisotetradecanoylphosphatidylglycerophosphate | cytoplasm | 2.7.8.5 | COBRAProtein502 | -
isotetradecanoyl-Phosphatidylglycerophosphate phosphohydrolase | H2O + Diisotetradecanoylphosphatidylglycerophosphate => H+ + Orthophosphate + Diisotetradecanoylphosphatidylglycerol | cytoplasm | 3.1.3.27 | COBRAProtein498 or COBRAProtein499 | -
isotetradecanoyl-lysylphosphatidylglycerol synthesis | H+ + ATP + L-Lysine + Diisotetradecanoylphosphatidylglycerol => AMP + Diphosphate + Isotetradecanoyllysylphophatidylglycerol | cytoplasm | - | - | -
isopentadecanoyl-phosphatidate cytidylyltransferase | 1,2-diisopentadecanoyl-sn-glycerol 3-phosphate + CTP <=> Diphosphate + CDP-1,2-diisopentadecanoylglycerol | cytoplasm | 2.7.7.41 | COBRAProtein494 | -
isopentadecanoyl-CDPdiacylglycerol-serine O-phosphatidyltransferase | L-Serine + CDP-1,2-diisopentadecanoylglycerol => H+ + CMP + Diisopentadecanoylphosphatidylserine | cytoplasm | 2.7.8.8 | COBRAProtein495 and COBRAProtein496 | -
isopentadecanoyl-phosphatidylserine decarboxylase | 2 H+ + Diisopentadecanoylphosphatidylserine <=> CO2 + Diisopentadecanoylphosphatidylethanolamine | cytoplasm | 4.1.1.65 | COBRAProtein497 | -
isopentadecanoyl-CDPdiacylglycerol:sn-glycerol-3-phosphate 3-phosphatidyltransferase | sn-Glycerol3-phosphate + CDP-1,2-diisopentadecanoylglycerol <=> CMP + Diisopentadecanoylphosphatidylglycerophosphate | cytoplasm | 2.7.8.5 | COBRAProtein502 | -
isopentadecanoyl-Phosphatidylglycerophosphate phosphohydrolase | H2O + Diisopentadecanoylphosphatidylglycerophosphate => H+ + Orthophosphate + Diisopentadecanoylphosphatidylglycerol | cytoplasm | 3.1.3.27 | COBRAProtein498 or COBRAProtein499 | -
isopentadecanoyl-lysylphosphatidylglycerol synthesis | H+ + ATP + L-Lysine + Diisopentadecanoylphosphatidylglycerol => AMP + Diphosphate + Isopentadecanoyllysylphophatidylglycerol | cytoplasm | - | - | -
anteisopentadecanoyl-phosphatidate cytidylyltransferase | 1,2-dianteisopentadecanoyl-sn-glycerol 3-phosphate + CTP <=> Diphosphate + CDP-1,2-dianteisopentadecanoylglycerol | cytoplasm | 2.7.7.41 | COBRAProtein494 | -
anteisopentadecanoyl-CDPdiacylglycerol-serine O-phosphatidyltransferase | L-Serine + CDP-1,2-dianteisopentadecanoylglycerol => H+ + CMP + Dianteisopentadecanoylphosphatidylserine | cytoplasm | 2.7.8.8 | COBRAProtein495 and COBRAProtein496 | -
anteisopentadecanoyl-phosphatidylserine decarboxylase | 2 H+ + Dianteisopentadecanoylphosphatidylserine <=> CO2 + Dianteisopentadecanoylphosphatidylethanolamine | cytoplasm | 4.1.1.65 | COBRAProtein497 | -
anteisopentadecanoyl-CDPdiacylglycerol:sn-glycerol-3-phosphate 3-phosphatidyltransferase | sn-Glycerol3-phosphate + CDP-1,2-dianteisopentadecanoylglycerol <=> CMP + Dianteisopentadecanoylphosphatidylglycerophosphate | cytoplasm | 2.7.8.5 | COBRAProtein502 | -
anteisopentadecanoyl-Phosphatidylglycerophosphate phosphohydrolase | H2O + Dianteisopentadecanoylphosphatidylglycerophosphate => H+ + Orthophosphate + Dianteisopentadecanoylphosphatidylglycerol | cytoplasm | 3.1.3.27 | COBRAProtein498 or COBRAProtein499 | -
anteisopentadecanoyl-lysylphosphatidylglycerol synthesis | H+ + ATP + L-Lysine + Dianteisopentadecanoylphosphatidylglycerol => AMP + Diphosphate + Anteisopentadecanoyllysylphophatidylglycerol | cytoplasm | - | - | -
isohexadecanoyl-phosphatidate cytidylyltransferase | 1,2-diisohexadecanoyl-sn-glycerol 3-phosphate + CTP <=> Diphosphate + CDP-1,2-diisohexadecanoylglycerol | cytoplasm | 2.7.7.41 | COBRAProtein494 | -
isohexadecanoyl-CDPdiacylglycerol-serine O-phosphatidyltransferase | L-Serine + CDP-1,2-diisohexadecanoylglycerol => H+ + CMP + Diisohexadecanoylphosphatidylserine | cytoplasm | 2.7.8.8 | COBRAProtein495 and COBRAProtein496 | -
isohexadecanoyl-phosphatidylserine decarboxylase | 2 H+ + Diisohexadecanoylphosphatidylserine <=> CO2 + Diisohexadecanoylphosphatidylethanolamine | cytoplasm | 4.1.1.65 | COBRAProtein497 | -
isohexadecanoyl-CDPdiacylglycerol:sn-glycerol-3-phosphate 3-phosphatidyltransferase | sn-Glycerol3-phosphate + CDP-1,2-diisohexadecanoylglycerol <=> CMP + Diisohexadecanoylphosphatidylglycerophosphate | cytoplasm | 2.7.8.5 | COBRAProtein502 | -
isohexadecanoyl-Phosphatidylglycerophosphate phosphohydrolase | H2O + Diisohexadecanoylphosphatidylglycerophosphate => H+ + Orthophosphate + Diisohexadecanoylphosphatidylglycerol | cytoplasm | 3.1.3.27 | COBRAProtein498 or COBRAProtein499 | -
isohexadecanoyl-lysylphosphatidylglycerol synthesis | H+ + ATP + L-Lysine + Diisohexadecanoylphosphatidylglycerol => AMP + Diphosphate + Isohexadecanoyllysylphophatidylglycerol | cytoplasm | - | - | -
CDP-diacylglycerol synthetase (n-C16:0) | 1,2-ditetradecanoyl-sn-glycerol 3-phosphate + CTP <=> Diphosphate + CDP-1,2-ditetradecanoylglycerol | cytoplasm | 2.7.7.41 | COBRAProtein494 | -
phosphatidylglycerol synthase (n-C16:0) | sn-Glycerol3-phosphate + CDP-1,2-ditetradecanoylglycerol <=> CMP + Phosphatidylglycerophosphate ditetradecanoyl | cytoplasm | 2.7.8.5 | COBRAProtein502 | -
phosphatidylglycerol phosphate phosphatase (n-C16:0)|phosphatidylglycerol phosphate phosphatase (periplasm, n-C16:0) | H2O + Phosphatidylglycerophosphate ditetradecanoyl => H+ + Orthophosphate + Phosphatidylglycerol ditetradecanoyl | cytoplasm | 3.1.3.27 | COBRAProtein498 or COBRAProtein499 | -
myristoyl-lysylphosphatidylglycerol synthesis | H+ + ATP + L-Lysine + Phosphatidylglycerol ditetradecanoyl => AMP + Diphosphate + Myristoyllysylphophatidylglycerol | cytoplasm | - | - | -
phosphatidylserine syntase (n-C16:0) | L-Serine + CDP-1,2-ditetradecanoylglycerol => H+ + CMP + phosphatidylserine ditetradecanoyl | cytoplasm | 2.7.8.8 | COBRAProtein495 and COBRAProtein496 | -
phosphatidylserine decarboxylase (n-C16:0) | 2 H+ + phosphatidylserine ditetradecanoyl <=> CO2 + phosphatidylethanolamine ditetradecanoyl | cytoplasm | 4.1.1.65 | COBRAProtein497 | -
CDP-diacylglycerol synthetase (n-C18:0) | 1,2-dihexadecanoyl-sn-glycerol 3-phosphate + CTP <=> Diphosphate + CDP-1,2-dihexadecanoylglycerol | cytoplasm | 2.7.7.41 | COBRAProtein494 | -
phosphatidylglycerol synthase (n-C18:0) | sn-Glycerol3-phosphate + CDP-1,2-dihexadecanoylglycerol <=> CMP + Phosphatidylglycerophosphate dihexadecanoyl | cytoplasm | 2.7.8.5 | COBRAProtein502 | -
phosphatidylglycerol phosphate phosphatase (n-C18:0)|phosphatidylglycerol phosphate phosphatase (periplasm, n-C18:0) | H2O + Phosphatidylglycerophosphate dihexadecanoyl => H+ + Orthophosphate + Phosphatidylglycerol dihexadecanoyl | cytoplasm | 3.1.3.27 | COBRAProtein498 or COBRAProtein499 | -
palmitoyl-lysylphosphatidylglycerol synthesis | H+ + ATP + L-Lysine + Phosphatidylglycerol dihexadecanoyl => AMP + Diphosphate + Palmitoyllysylphophatidylglycerol | cytoplasm | - | - | -
phosphatidylserine syntase (n-C18:0) | L-Serine + CDP-1,2-dihexadecanoylglycerol => H+ + CMP + phosphatidylserine dihexadecanoyl | cytoplasm | 2.7.8.8 | COBRAProtein495 and COBRAProtein496 | -
phosphatidylserine decarboxylase (n-C18:0) | 2 H+ + phosphatidylserine dihexadecanoyl <=> CO2 + phosphatidylethanolamine dihexadecanoyl | cytoplasm | 4.1.1.65 | COBRAProtein497 | -
CTP:sn-glycerol-3-phosphate cytidylyltransferase|glycerol-3-phosphate cytidylyltransferase | sn-Glycerol3-phosphate + CTP <=> Diphosphate + CDP-glycerol | cytoplasm | 2.7.7.41 | COBRAProtein494 | -
aminopeptidase | H2O + Gly-Met <=> Glycine + L-Methionine | cytoplasm | 3.4.11.18 | COBRAProtein219 or COBRAProtein218 or COBRAProtein215 or COBRAProtein216 or COBRAProtein217 | -
Gly-Phe aminopeptidase | H2O + Gly-Phe <=> Glycine + L-Phenylalanine | cytoplasm | 3.4.11.18 | COBRAProtein219 or COBRAProtein218 or COBRAProtein215 or COBRAProtein216 or COBRAProtein217 | -
5-Phospho-D-ribosylamine:glycine ligase (ADP-forming) | ATP + Glycine + 5-Phosphoribosylamine <=> H+ + ADP + Orthophosphate + 5-Phosphoribosylglycinamide | cytoplasm | 6.3.4.13 | COBRAProtein659 | -
alanine dehydrogenase (ald) | NAD+ + H2O + Glycine => Ammonia + NADH + H+ + Glyoxylate | cytoplasm | 1.4.1.1 | COBRAProtein2 or COBRAProtein1 | -
hcn_syn | NADH + Glycine => NAD+ + CO2 + hydrogencyanide | cytoplasm | - | - | -
methionyl-tRNA synthetase | ATP + L-Methionine + tRNA(Met) => AMP + Diphosphate + L-Methionyl-tRNA(Met) | cytoplasm | 6.1.1.10 | COBRAProtein209 | -
methionyl-tRNA formyltransferase | L-Methionyl-tRNA(Met) + 10-Formyltetrahydrofolate => Tetrahydrofolate + N-Formylmethionyl-tRNA | cytoplasm | 2.1.2.9 | COBRAProtein1059 | -
lipoic acid synthetase | 2 S-Adenosyl-L-methionine + octanoyl-[acyl-carrierprotein] + 2 Sulfurdonor <=> 4 H+ + 2 L-Methionine + 2 5-Deoxyadenosine + Lipoyl-[acp] | cytoplasm | 2.8.1.8 | COBRAProtein583 | -
Branched chain amino acid:H+ symporter (valine) | H+_e [extracellular] + L-Valine_e [extracellular] <=> H+ [cytoplasm] + L-Valine [cytoplasm] | several | - | COBRAProtein946 and COBRAProtein947 and COBRAProtein948 and COBRAProtein949 and COBRAProtein950 | -
Deoxyadenosine transport | H+_e [extracellular] + Deoxyadenosine_e [extracellular] <=> H+ [cytoplasm] + Deoxyadenosine [cytoplasm] | several | - | COBRAProtein987 or COBRAProtein986 or COBRAProtein985 | -
ATP:deoxyadenosine 5'-phosphotransferase | ATP + Deoxyadenosine => H+ + ADP + dAMP | cytoplasm | 2.7.1.76 | COBRAProtein674 | -
Xanthine ion-coupled transport | H+_e [extracellular] + Xanthine_e [extracellular] <=> H+ [cytoplasm] + Xanthine [cytoplasm] | several | - | COBRAProtein975 or COBRAProtein977 or COBRAProtein978 or COBRAProtein979 or COBRAProtein982 or COBRAProtein980 or COBRAProtein981 or COBRAProtein983 or COBRAProtein984 | -
purine-nucleoside phosphorylase | Orthophosphate + Xanthosine <=> D-Ribose1-phosphate + Xanthine | cytoplasm | 2.4.2.1 | COBRAProtein550 or COBRAProtein549 | -
phosphoglucomutase | D-Ribose5-phosphate <=> D-Ribose1-phosphate | cytoplasm | 5.4.2.2, 5.4.2.7 | COBRAProtein305 or COBRAProtein248 or COBRAProtein247 | -
purine-nucleoside phosphorylase | Orthophosphate + N-Ribosylnicotinamide <=> H+ + D-Ribose1-phosphate + Nicotinamide | cytoplasm | 2.4.2.1 | COBRAProtein550 or COBRAProtein549 | -
purine-nucleoside phosphorylase | H+ + D-Ribose1-phosphate + Nicotinate <=> Orthophosphate + NicotinateD-ribonucleoside | cytoplasm | 2.4.2.1 | COBRAProtein550 or COBRAProtein549 | -
purine-nucleoside phosphorylase | D-Ribose1-phosphate + Hypoxanthine <=> H+ + Orthophosphate + Inosine | cytoplasm | 2.4.2.1 | COBRAProtein550 or COBRAProtein549 | -
Inosine transport | H+_e [extracellular] + Inosine_e [extracellular] <=> H+ [cytoplasm] + Inosine [cytoplasm] | several | - | COBRAProtein987 or COBRAProtein986 or COBRAProtein985 | -
pyrimidine-nucleoside phosphorylase | Cytosine + D-Ribose1-phosphate => Orthophosphate + Cytidine | cytoplasm | 2.4.2.2 | COBRAProtein711 | -
cytidine deaminase | H2O + H+ + Cytidine => Ammonia + Uridine | cytoplasm | 3.5.4.5 | COBRAProtein709 | -
uridine kinase | ATP + Uridine => H+ + ADP + UDP-N-acetylmuramoyl-L-alanyl-D-glutamyl-meso-2,6-diaminopimeloyl-D-alanyl-D-alanine | cytoplasm | 2.7.1.48 | COBRAProtein705 | -
uridine kinase | GTP + Uridine => H+ + GDP + UDP-N-acetylmuramoyl-L-alanyl-D-glutamyl-meso-2,6-diaminopimeloyl-D-alanyl-D-alanine | cytoplasm | 2.7.1.48 | COBRAProtein705 | -
uridine kinase | ITP + Uridine => H+ + IDP + UDP-N-acetylmuramoyl-L-alanyl-D-glutamyl-meso-2,6-diaminopimeloyl-D-alanyl-D-alanine | cytoplasm | 2.7.1.48 | COBRAProtein705 | -
nucleoside-diphosphate kinase | ATP + IDP => ADP + ITP | cytoplasm | 2.7.4.6 | COBRAProtein677 | -
ITP:cytidine 5'-phosphotransferase | ITP + Cytidine => H+ + CMP + IDP | cytoplasm | 2.7.1.48 | COBRAProtein705 | -
uridine kinase | UTP + Uridine => H+ + UDP + UDP-N-acetylmuramoyl-L-alanyl-D-glutamyl-meso-2,6-diaminopimeloyl-D-alanyl-D-alanine | cytoplasm | 2.7.1.48 | COBRAProtein705 | -
uridine kinase | Uridine + dCTP => H+ + UDP-N-acetylmuramoyl-L-alanyl-D-glutamyl-meso-2,6-diaminopimeloyl-D-alanyl-D-alanine + dCDP | cytoplasm | 2.7.1.48 | COBRAProtein705 | -
nucleoside-diphosphate kinase | ATP + dCDP <=> ADP + dCTP | cytoplasm | 2.7.4.6 | COBRAProtein677 | -
uridine kinase | Cytidine + dCTP => H+ + CMP + dCDP | cytoplasm | 2.7.1.48 | COBRAProtein705 | -
cytidylate kinase | ATP + dCMP <=> ADP + dCDP | cytoplasm | 2.7.4.25 | COBRAProtein713 | -
uridine kinase | Uridine + dUTP => H+ + UDP-N-acetylmuramoyl-L-alanyl-D-glutamyl-meso-2,6-diaminopimeloyl-D-alanyl-D-alanine + dUDP | cytoplasm | 2.7.1.48 | COBRAProtein705 | -
dTMP kinase | ATP + dUMP <=> ADP + dUDP | cytoplasm | 2.7.4.9 | COBRAProtein717 | -
nucleoside-diphosphate kinase | ATP + dUDP => ADP + dUTP | cytoplasm | 2.7.4.6 | COBRAProtein677 | -
uridine kinase | Cytidine + dUTP => H+ + CMP + dUDP | cytoplasm | 2.7.1.48 | COBRAProtein705 | -
Uridine ion-coupled transport | H+_e [extracellular] + Uridine_e [extracellular] <=> H+ [cytoplasm] + Uridine [cytoplasm] | several | - | COBRAProtein987 or COBRAProtein986 or COBRAProtein985 | -
uridine kinase | ATP + Cytidine => H+ + ADP + CMP | cytoplasm | 2.7.1.48 | COBRAProtein705 | -
GTP:cytidine 5'-phosphotransferase | GTP + Cytidine => H+ + CMP + GDP | cytoplasm | 2.7.1.48 | COBRAProtein705 | -
uridine kinase | UTP + Cytidine => H+ + CMP + UDP | cytoplasm | 2.7.1.48 | COBRAProtein705 | -
Cytidine ion-coupled transport | H+_e [extracellular] + Cytidine_e [extracellular] <=> H+ [cytoplasm] + Cytidine [cytoplasm] | several | - | COBRAProtein987 or COBRAProtein986 or COBRAProtein985 | -
hypoxanthine phosphoribosyltransferase/xanthine phosphoribosyltransferase | 5-Phospho-alpha-D-ribose1-diphosphate + Xanthine => Diphosphate + Xanthosine5-phosphate | cytoplasm | 2.4.2.8, 2.4.2.22 | COBRAProtein672 or COBRAProtein678 | -
deoxyuridine transport in via proton symport | H+_e [extracellular] + Deoxyuridine_e [extracellular] <=> H+ [cytoplasm] + Deoxyuridine [cytoplasm] | several | - | COBRAProtein987 or COBRAProtein986 or COBRAProtein985 | -
thymidine kinase | ATP + Deoxyuridine => H+ + ADP + dUMP | cytoplasm | 2.7.1.21 | COBRAProtein716 | -
deoxyinosine transport in via proton symport | H+_e [extracellular] + Deoxyinosine_e [extracellular] <=> H+ [cytoplasm] + Deoxyinosine [cytoplasm] | several | - | COBRAProtein987 or COBRAProtein986 or COBRAProtein985 | -
adenosine transport | H+_e [extracellular] + Adenosine_e [extracellular] <=> H+ [cytoplasm] + Adenosine [cytoplasm] | several | - | COBRAProtein987 or COBRAProtein986 or COBRAProtein985 | -
deoxycytidine kinase | ATP + Adenosine <=> H+ + AMP + ADP | cytoplasm | 2.7.1.74 | COBRAProtein674 | -
deoxyguanosine transport in via proton symport | H+_e [extracellular] + Deoxyguanosine_e [extracellular] <=> H+ [cytoplasm] + Deoxyguanosine [cytoplasm] | several | - | COBRAProtein987 or COBRAProtein986 or COBRAProtein985 | -
deoxyguanosine kinase | ATP + Deoxyguanosine <=> H+ + ADP + dGMP | cytoplasm | 2.7.1.113 | COBRAProtein685 | -
Deoxycytidine ion-coupled transport | H+_e [extracellular] + Deoxycytidine_e [extracellular] <=> H+ [cytoplasm] + Deoxycytidine [cytoplasm] | several | - | COBRAProtein987 or COBRAProtein986 or COBRAProtein985 | -
deoxycytidine kinase | ATP + Deoxycytidine <=> H+ + ADP + dCMP | cytoplasm | 2.7.1.74 | COBRAProtein674 | -
dCMP deaminase | H2O + H+ + dCMP => Ammonia + dUMP | cytoplasm | 3.5.4.12 | COBRAProtein715 | -
cytidine deaminase | H2O + H+ + Deoxycytidine => Ammonia + Deoxyuridine | cytoplasm | 3.5.4.5 | COBRAProtein709 or COBRAProtein714 | -
purine-cytosine permease | H+_e [extracellular] + Cytosine_e [extracellular] => H+ [cytoplasm] + Cytosine [cytoplasm] | several | - | COBRAProtein890 or COBRAProtein889 or COBRAProtein976 | -
FMN permease | H+_e [extracellular] + FMN [extracellular] => H+ [cytoplasm] + FMN [cytoplasm] | several | - | COBRAProtein991 | -
Thiamine transport | H+_e [extracellular] + Thiamine_e [extracellular] => H+ [cytoplasm] + Thiamine [cytoplasm] | several | - | COBRAProtein889 or COBRAProtein890 | -
FE3+ transport | H+_e [extracellular] + Fe3+_e [extracellular] => H+ [cytoplasm] + Fe3+ [cytoplasm] | several | - | COBRAProtein770 or COBRAProtein771 or COBRAProtein772 or COBRAProtein773 or COBRAProtein780 or COBRAProtein1103 or COBRAProtein786 | -
shikimate 3P transport | H+ [cytoplasm] + Shikimate3-phosphate [cytoplasm] <=> H+_e [extracellular] + Shikimate3-phosphate_e [extracellular] | several | - | - | -
Tr2 | H+ [cytoplasm] + Stachyose [cytoplasm] <=> H+_e [extracellular] + Stachyose [extracellular] | several | - | (COBRAProtein860 and COBRAProtein861 and COBRAProtein862) or (COBRAProtein863 and COBRAProtein864 and COBRAProtein865) or (COBRAProtein866 and COBRAProtein867 and COBRAProtein868) or (COBRAProtein869 and COBRAProtein870 and COBRAProtein871) or COBRAProtein859 | -
Tr14 | H+ [cytoplasm] + Salicin_e [cytoplasm] <=> Salicin_e [extracellular] + H+_e [extracellular] | several | - | COBRAProtein1117 | -
Tr13 | H+ [cytoplasm] + Dextrin(n) [cytoplasm] <=> H+_e [extracellular] + Dextrin_e [extracellular] | several | - | COBRAProtein728 or COBRAProtein1121 or COBRAProtein729 | -
aminotransferase (mtnE, mtnV) | L-Aspartate + 4-Methylthio-2-oxobutanoicacid => Oxaloacetate + L-Methionine | cytoplasm | 2.6.1.0 | COBRAProtein93 | -
L-aspartate oxidase | L-Aspartate + O2 => H+ + H2O2 + Iminoaspartate | cytoplasm | 1.4.3.16 | COBRAProtein11 | -
glutamate decarboxylase (gadB)/aspartate 1-decarboxylase (panD) | H+ + L-Aspartate => CO2 + beta-Alanine | cytoplasm | 4.1.1.15, 4.1.1.11 | COBRAProtein12 or COBRAProtein558 | -
adenylosuccinate synthase | L-Aspartate + GTP + IMP => 2 H+ + Orthophosphate + GDP + N6-(1,2-Dicarboxyethyl)-AMP | cytoplasm | 6.3.4.4 | COBRAProtein673 | -
adenylosuccinate lyase | N6-(1,2-Dicarboxyethyl)-AMP => Fumarate + AMP | cytoplasm | 4.3.2.2 | COBRAProtein667 | -
aldose 1-epimerase | D-Glucose <=> beta-D-Glucose | cytoplasm | 5.1.3.3 | COBRAProtein1077 | -
ribonucleoside-diphosphate reductase | thioredoxindithiol + GDP => H2O + thioredoxindisulfide + dGDP | cytoplasm | 1.17.4.1 | COBRAProtein684 and COBRAProtein683 | -
ribonucleoside-diphosphate reductase | ADP + thioredoxindithiol => H2O + thioredoxindisulfide + dADP | cytoplasm | 1.17.4.1 | COBRAProtein684 and COBRAProtein683 | -
ribonucleoside-diphosphate reductase | thioredoxindithiol + UDP => H2O + thioredoxindisulfide + dUDP | cytoplasm | 1.17.4.1 | COBRAProtein684 and COBRAProtein683 | -
ribonucleoside-diphosphate reductase | thioredoxindithiol + CDP => H2O + thioredoxindisulfide + dCDP | cytoplasm | 1.17.4.1 | COBRAProtein684 and COBRAProtein683 | -
cystathionine gamma-synthase (metB) | H2O + O-Succinyl-L-homoserine => Ammonia + H+ + Succinate + 2-Oxobutanoate | cytoplasm | 2.5.1.48 | COBRAProtein71 or COBRAProtein70 | -
methylmalonyl-CoA mutase | (R)-Methylmalonyl-CoA <=> Succinyl-CoA | cytoplasm | 5.4.99.2 | COBRAProtein119 or COBRAProtein118 | -
2-oxoacid oxidoreductase (ferredoxin) | 3 H+ + 2-Oxoglutarate + CoA + 2 Oxidizedferredoxin <=> CO2 + Succinyl-CoA + 2 Reducedferredoxin | cytoplasm | 1.2.7.11 | COBRAProtein275 and COBRAProtein274 | 33959, 193830, 7793982, 8215434
(E)-4-hydroxy-3-methylbut-2-en-1-yl-diphosphate:oxidized flavodoxin oxidoreductase | 2 Reducedferredoxin + 2-C-Methyl-D-erythritol2,4-cyclodiphosphate => H2O + 3 H+ + 2 Oxidizedferredoxin + 1-Hydroxy-2-methyl-2-butenyl4-diphosphate | cytoplasm | 1.17.7.1, 1.17.7.3 | COBRAProtein1006 | -
4-hydroxy-3-methylbut-2-enyl diphosphate reductase | NADH + H+ + 1-Hydroxy-2-methyl-2-butenyl4-diphosphate => NAD+ + H2O + Dimethylallyldiphosphate | cytoplasm | 1.17.7.4 | COBRAProtein1007 | -